# 2-Oxocarboxylic acid metabolism - Pseudomonas inefficax
KEGG pathway pix01210
Organism: Pseudomonas inefficax (Prokaryotes > Bacteria > other Gammaproteobacteria > Pseudomonas)
Derived from the reference map by orthology, which does not show that the pathway is active here.
Only part of this genome's gene assignments is listed here.
Class: Pathway map

Valine/isoleucine biosynthesis, pyruvate => valine / 2-oxobutanoate => isoleucine (module M00019, complete in this genome)
(1) Pyruvate => (S)-2-Acetolactate. (S)-2-Acetolactate + CO2 <=> 2 Pyruvate (R00226, EC 2.2.1.6). Catalysed by acetolactate synthase I/II/III large subunit: RIN61_05490, RIN61_06365; acetolactate synthase I/III small subunit: ilvN (RIN61_07725).
(2) (S)-2-Acetolactate <=> 3-Hydroxy-3-methyl-2-oxobutanoic acid (R05071, EC 1.1.1.86). Catalysed by ketol-acid reductoisomerase: ilvC (RIN61_07720).
(3) 3-Hydroxy-3-methyl-2-oxobutanoic acid => (R)-2,3-Dihydroxy-3-methylbutanoate. (R)-2,3-Dihydroxy-3-methylbutanoate + NADP+ <=> 3-Hydroxy-3-methyl-2-oxobutanoic acid + NADPH + H+ (R04440, EC 1.1.1.86). Catalysed by ketol-acid reductoisomerase: ilvC.
- Alternative to steps 2-3: (S)-2-Acetolactate => (R)-2,3-Dihydroxy-3-methylbutanoate. (R)-2,3-Dihydroxy-3-methylbutanoate + NADP+ <=> (S)-2-Acetolactate + NADPH + H+ (R04439, EC 1.1.1.86). Catalysed by ketol-acid reductoisomerase: ilvC.
(4) (R)-2,3-Dihydroxy-3-methylbutanoate => 3-Methyl-2-oxobutanoic acid. (R)-2,3-Dihydroxy-3-methylbutanoate <=> 3-Methyl-2-oxobutanoic acid + H2O (R04441, EC 4.2.1.9). Catalysed by dihydroxy-acid dehydratase: ilvD (RIN61_10450).
(5) 3-Methyl-2-oxobutanoic acid <=> L-Valine. Reaction R01214.
(6) New starting compound: 2-Oxobutanoate => (S)-2-Aceto-2-hydroxybutanoate. Pyruvate + 2-Oxobutanoate <=> (S)-2-Aceto-2-hydroxybutanoate + CO2 (R08648, EC 2.2.1.6). Catalysed by acetolactate synthase I/II/III large subunit: RIN61_05490, RIN61_06365; acetolactate synthase I/III small subunit: ilvN.
(7) (S)-2-Aceto-2-hydroxybutanoate <=> (R)-3-Hydroxy-3-methyl-2-oxopentanoate (R05069, EC 1.1.1.86). Catalysed by ketol-acid reductoisomerase: ilvC.
(8) (R)-3-Hydroxy-3-methyl-2-oxopentanoate => (R)-2,3-Dihydroxy-3-methylpentanoate. (R)-2,3-Dihydroxy-3-methylpentanoate + NADP+ <=> (R)-3-Hydroxy-3-methyl-2-oxopentanoate + NADPH + H+ (R05068, EC 1.1.1.86). Catalysed by ketol-acid reductoisomerase: ilvC.
(9) (R)-2,3-Dihydroxy-3-methylpentanoate => (S)-3-Methyl-2-oxopentanoic acid. (R)-2,3-Dihydroxy-3-methylpentanoate <=> (S)-3-Methyl-2-oxopentanoic acid + H2O (R05070, EC 4.2.1.9). Catalysed by dihydroxy-acid dehydratase: ilvD.
(10) (S)-3-Methyl-2-oxopentanoic acid <=> L-Isoleucine. Reaction R02199.

Citrate cycle, first carbon oxidation, oxaloacetate => 2-oxoglutarate (module M00010, complete in this genome)
(1) Oxaloacetate + Acetyl-CoA => Citrate. Citrate + CoA <=> Acetyl-CoA + H2O + Oxaloacetate (R00351, EC 2.3.3.1, 2.3.3.5). Catalysed by citrate synthase: gltA (RIN61_03065); 2-methylcitrate synthase: prpC (RIN61_20935).
(2) Citrate => Isocitrate. Citrate <=> cis-Aconitate + H2O (R01325, EC 4.2.1.3). Catalysed by aconitate hydratase 2 / 2-methylisocitrate dehydratase: acnB (RIN61_20955); aconitate hydratase A / 2-methylisocitrate dehydratase: acnA (RIN61_19720). Then: Isocitrate <=> cis-Aconitate + H2O (R01900, EC 4.2.1.3). Catalysed by aconitate hydratase 2 / 2-methylisocitrate dehydratase: acnB; aconitate hydratase A / 2-methylisocitrate dehydratase: acnA. Alternatively: Citrate <=> Isocitrate (R01324, EC 4.2.1.3). Catalysed by aconitate hydratase 2 / 2-methylisocitrate dehydratase: acnB; aconitate hydratase A / 2-methylisocitrate dehydratase: acnA.
(3) Isocitrate => 2-Oxoglutarate. Isocitrate + NADP+ <=> Oxalosuccinate + NADPH + H+ (R01899, EC 1.1.1.42). Catalysed by isocitrate dehydrogenase: RIN61_02145. Then: Oxalosuccinate <=> 2-Oxoglutarate + CO2 (R00268, EC 1.1.1.42). Catalysed by isocitrate dehydrogenase: RIN61_02145. Alternatively: Isocitrate + NADP+ <=> 2-Oxoglutarate + CO2 + NADPH + H+ (R00267, EC 1.1.1.42). Catalysed by isocitrate dehydrogenase: RIN61_02145.

Ornithine biosynthesis, glutamate => ornithine (module M00028, complete in this genome)
(1) L-Glutamate => N-Acetyl-L-glutamate. Acetyl-CoA + L-Glutamate <=> CoA + N-Acetyl-L-glutamate (R00259, EC 2.3.1.1). Catalysed by glutamate N-acetyltransferase / amino-acid N-acetyltransferase: argJ (RIN61_06805); amino-acid N-acetyltransferase: argA (RIN61_10785).
(2) N-Acetyl-L-glutamate => N-Acetyl-L-glutamate 5-phosphate. ATP + N-Acetyl-L-glutamate <=> ADP + N-Acetyl-L-glutamate 5-phosphate (R02649, EC 2.7.2.8). Catalysed by acetylglutamate kinase: argB (RIN61_11320).
(3) N-Acetyl-L-glutamate 5-phosphate => N-Acetyl-L-glutamate 5-semialdehyde. N-Acetyl-L-glutamate 5-semialdehyde + Orthophosphate + NADP+ <=> N-Acetyl-L-glutamate 5-phosphate + NADPH + H+ (R03443, EC 1.2.1.38). Catalysed by N-acetyl-gamma-glutamyl-phosphate reductase: argC (RIN61_00875), argC (RIN61_13985).
(4) N-Acetyl-L-glutamate 5-semialdehyde => N-Acetylornithine. Reaction R02283.
(5) N-Acetylornithine => L-Ornithine. N-Acetylornithine + H2O <=> Acetate + L-Ornithine (R00669, EC 3.5.1.16). Catalysed by acetylornithine deacetylase: argE (RIN61_00585), argE (RIN61_10790). Alternatively: N-Acetylornithine + L-Glutamate <=> L-Ornithine + N-Acetyl-L-glutamate (R02282, EC 2.3.1.35). Catalysed by glutamate N-acetyltransferase / amino-acid N-acetyltransferase: argJ.

Leucine biosynthesis, 2-oxoisovalerate => 2-oxoisocaproate (module M00432, complete in this genome)
(1) 3-Methyl-2-oxobutanoic acid + Acetyl-CoA => alpha-Isopropylmalate. alpha-Isopropylmalate + CoA <=> Acetyl-CoA + 3-Methyl-2-oxobutanoic acid + H2O (R01213, EC 2.3.3.13). Catalysed by 2-isopropylmalate synthase: leuA (RIN61_16870).
(2) alpha-Isopropylmalate => (2R,3S)-3-Isopropylmalate. alpha-Isopropylmalate <=> 2-Isopropylmaleate + H2O (R03968, EC 4.2.1.33). Catalysed by 3-isopropylmalate/(R)-2-methylmalate dehydratase large subunit: leuC (RIN61_02560), leuC (RIN61_19250); 3-isopropylmalate/(R)-2-methylmalate dehydratase small subunit: leuD (RIN61_02555), leuD (RIN61_19255). Then: (2R,3S)-3-Isopropylmalate <=> 2-Isopropylmaleate + H2O (R04001, EC 4.2.1.33). Catalysed by 3-isopropylmalate/(R)-2-methylmalate dehydratase large subunit: leuC; 3-isopropylmalate/(R)-2-methylmalate dehydratase small subunit: leuD.
(3) (2R,3S)-3-Isopropylmalate => 4-Methyl-2-oxopentanoate. (2R,3S)-3-Isopropylmalate + NAD+ <=> (2S)-2-Isopropyl-3-oxosuccinate + NADH + H+ (R04426, EC 1.1.1.85). Catalysed by 3-isopropylmalate dehydrogenase: leuB (RIN61_19265). Then: 4-Methyl-2-oxopentanoate + CO2 <=> (2S)-2-Isopropyl-3-oxosuccinate (R01652). Non-enzymatic.

Ectoine biosynthesis, aspartate => ectoine (module M00033, partly present)
(1) L-Aspartate => 4-Phospho-L-aspartate. ATP + L-Aspartate <=> ADP + 4-Phospho-L-aspartate (R00480, EC 2.7.2.4). Catalysed by aspartate kinase: RIN61_04080.
(2) 4-Phospho-L-aspartate => L-Aspartate 4-semialdehyde. L-Aspartate 4-semialdehyde + Orthophosphate + NADP+ <=> 4-Phospho-L-aspartate + NADPH + H+ (R02291, EC 1.2.1.11). Catalysed by aspartate-semialdehyde dehydrogenase: asd (RIN61_19270).
(3) L-Aspartate 4-semialdehyde => L-2,4-Diaminobutanoate. L-Glutamate + L-Aspartate 4-semialdehyde <=> 2-Oxoglutarate + L-2,4-Diaminobutanoate (R06977, EC 2.6.1.76). Catalysed by diaminobutyrate-2-oxoglutarate transaminase: RIN61_03175.
(4) L-2,4-Diaminobutanoate => N(gamma)-Acetyldiaminobutyrate. Reaction R06978.
(5) N(gamma)-Acetyldiaminobutyrate => Ectoine. Reaction R06979.

Isoleucine biosynthesis, pyruvate => 2-oxobutanoate (module M00535, partly present)
(1) Pyruvate => (R)-2-Methylmalate. Reaction R07399.
(2) (R)-2-Methylmalate => 2-Methylmaleate. (R)-2-Methylmalate <=> 2-Methylmaleate + H2O (R03896, EC 4.2.1.35). Catalysed by 3-isopropylmalate/(R)-2-methylmalate dehydratase large subunit: leuC; 3-isopropylmalate/(R)-2-methylmalate dehydratase small subunit: leuD.
(3) 2-Methylmaleate => D-erythro-3-Methylmalate. 2-Methylmaleate + H2O <=> D-erythro-3-Methylmalate (R03898, EC 4.2.1.35). Catalysed by 3-isopropylmalate/(R)-2-methylmalate dehydratase large subunit: leuC; 3-isopropylmalate/(R)-2-methylmalate dehydratase small subunit: leuD.
(4) D-erythro-3-Methylmalate => 2-Oxobutanoate. 2-Oxobutanoate + CO2 + NADH + H+ <=> D-erythro-3-Methylmalate + NAD+ (R00994, EC 1.1.1.85). Catalysed by 3-isopropylmalate dehydrogenase: leuB.

Further reactions
- 2-Oxoglutarate <=> L-Glutamate. L-Alanine + 2-Oxoglutarate <=> Pyruvate + L-Glutamate (R00258, EC 2.6.1.2). Catalysed by alanine-synthesizing transaminase: RIN61_18855.
- Links 2-Oxoglutarate + L-Phenylalanine and L-Glutamate + Phenylpyruvate. L-Phenylalanine + 2-Oxoglutarate <=> Phenylpyruvate + L-Glutamate (R00694, EC 2.6.1.1). Catalysed by aspartate aminotransferase: RIN61_08475.
- Links 2-Oxoglutarate + L-Tyrosine and L-Glutamate + 3-(4-Hydroxyphenyl)pyruvate. L-Tyrosine + 2-Oxoglutarate <=> 3-(4-Hydroxyphenyl)pyruvate + L-Glutamate (R00734, EC 2.6.1.1). Catalysed by aspartate aminotransferase: RIN61_08475.
- 2-Oxoglutarate => Succinyl-CoA. 2-Oxoglutarate + CoA + NAD+ <=> Succinyl-CoA + CO2 + NADH + H+ (R08549, EC 1.2.1.105). Catalysed by dihydrolipoyl dehydrogenase: lpdA (RIN61_03030), lpdA (RIN61_04030), lpdA (RIN61_11700); 2-oxoglutarate dehydrogenase E2 component (dihydrolipoamide succinyltransferase): odhB (RIN61_03035).
- 2-Oxoadipate => Glutaryl-CoA. 2-Oxoadipate + CoA + NAD+ <=> Glutaryl-CoA + CO2 + NADH + H+ (R01933, EC 1.2.1.-). Catalysed by dihydrolipoyl dehydrogenase: lpdA; 2-oxoglutarate dehydrogenase E2 component (dihydrolipoamide succinyltransferase): odhB.
- Pyruvate => Acetyl-CoA. Pyruvate + CoA + NAD+ <=> Acetyl-CoA + CO2 + NADH + H+ (R00209, EC 1.2.1.104). Catalysed by pyruvate dehydrogenase E1 component: aceE (RIN61_13520); dihydrolipoyl dehydrogenase: lpdA; pyruvate dehydrogenase E2 component (dihydrolipoyllysine-residue acetyltransferase): aceF (RIN61_13515).
- 3-Methyl-2-oxobutanoic acid => 2-Methylpropanoyl-CoA. 3-Methyl-2-oxobutanoic acid + CoA + NAD+ <=> 2-Methylpropanoyl-CoA + CO2 + NADH + H+ (R01210, EC 1.2.1.25). Catalysed by 2-oxoisovalerate dehydrogenase E1 component subunit alpha: RIN61_04015; 2-oxoisovalerate dehydrogenase E1 component subunit beta: RIN61_04020; dihydrolipoyl dehydrogenase: lpdA; 2-oxoisovalerate dehydrogenase E2 component (dihydrolipoyl transacylase): RIN61_04025.
- (S)-3-Methyl-2-oxopentanoic acid => (S)-2-Methylbutanoyl-CoA. (S)-3-Methyl-2-oxopentanoic acid + CoA + NAD+ <=> (S)-2-Methylbutanoyl-CoA + CO2 + NADH + H+ (R03171, EC 1.2.1.25). Catalysed by 2-oxoisovalerate dehydrogenase E1 component subunit alpha: RIN61_04015; 2-oxoisovalerate dehydrogenase E1 component subunit beta: RIN61_04020; dihydrolipoyl dehydrogenase: lpdA; 2-oxoisovalerate dehydrogenase E2 component (dihydrolipoyl transacylase): RIN61_04025.
- Oxaloacetate <=> L-Aspartate. L-Aspartate + 2-Oxoglutarate <=> Oxaloacetate + L-Glutamate (R00355, EC 2.6.1.1). Catalysed by aspartate aminotransferase: RIN61_08475.
- alpha-Isopropylmalate => (2R,3S)-3-Isopropylmalate. (2R,3S)-3-Isopropylmalate <=> alpha-Isopropylmalate (R10170, EC 4.2.1.33). Catalysed by 3-isopropylmalate/(R)-2-methylmalate dehydratase large subunit: leuC; 3-isopropylmalate/(R)-2-methylmalate dehydratase small subunit: leuD.
- (2R,3S)-3-Isopropylmalate => 4-Methyl-2-oxopentanoate. (2R,3S)-3-Isopropylmalate + NAD+ <=> 4-Methyl-2-oxopentanoate + CO2 + NADH + H+ (R10052, EC 1.1.1.85). Catalysed by 3-isopropylmalate dehydrogenase: leuB.
- 4-Methyl-2-oxopentanoate => 3-Methylbutanoyl-CoA. 4-Methyl-2-oxopentanoate + CoA + NAD+ <=> 3-Methylbutanoyl-CoA + CO2 + NADH + H+ (R01651, EC 1.2.1.25). Catalysed by 2-oxoisovalerate dehydrogenase E1 component subunit alpha: RIN61_04015; 2-oxoisovalerate dehydrogenase E1 component subunit beta: RIN61_04020; dihydrolipoyl dehydrogenase: lpdA; 2-oxoisovalerate dehydrogenase E2 component (dihydrolipoyl transacylase): RIN61_04025.
- 2-(2'-Methylthio)ethylmalic acid <=> 3-(2'-Methylthio)ethylmalic acid (R08620, EC 4.2.1.170). Catalysed by 3-isopropylmalate/(R)-2-methylmalate dehydratase large subunit: leuC.
- 2-(3'-Methylthio)propylmalic acid <=> 3-(3'-Methylthio)propylmalic acid (R08624, EC 4.2.1.170). Catalysed by 3-isopropylmalate/(R)-2-methylmalate dehydratase large subunit: leuC.
- 2-(4'-Methylthio)butylmalic acid <=> 3-(4'-Methylthio)butylmalic acid (R08628, EC 4.2.1.170). Catalysed by 3-isopropylmalate/(R)-2-methylmalate dehydratase large subunit: leuC.
- 2-(5'-Methylthio)pentylmalic acid <=> 3-(5'-Methylthio)pentylmalic acid (R08634, EC 4.2.1.170). Catalysed by 3-isopropylmalate/(R)-2-methylmalate dehydratase large subunit: leuC.
- 2-(6'-Methylthio)hexylmalic acid <=> 3-(6'-Methylthio)hexylmalic acid (R08641, EC 4.2.1.170). Catalysed by 3-isopropylmalate/(R)-2-methylmalate dehydratase large subunit: leuC.
- 2-(7'-Methylthio)heptylmalic acid <=> 3-(7'-Methylthio)heptylmalic acid (R08645, EC 4.2.1.170). Catalysed by 3-isopropylmalate/(R)-2-methylmalate dehydratase large subunit: leuC.

Modules complete in this genome
- Valine/isoleucine biosynthesis, pyruvate => valine / 2-oxobutanoate => isoleucine (M00019)
- Ornithine biosynthesis, glutamate => ornithine (M00028)
- Citrate cycle, first carbon oxidation, oxaloacetate => 2-oxoglutarate (M00010)
- Citrate cycle, second carbon oxidation, 2-oxoglutarate => oxaloacetate (M00011)
- Leucine biosynthesis, 2-oxoisovalerate => 2-oxoisocaproate (M00432)
- Pyruvate oxidation, pyruvate => acetyl-CoA (M00307)
